Cardiolipin Biosynthesis CL(a-13:0/15:0/a-15:0/i-18:0) (SMP0311280)

Organism: Mus musculus
Category: Metabolite Pathway / Metabolic

Description
Cardiolipin (CL) is an important component of the inner mitochondrial membrane where it constitutes about 20% of the total lipid composition. It is essential for the optimal function of numerous enzymes that are involved in mitochondrial energy metabolism (Wikipedia). Cardiolipin biosynthesis occurs mainly in the mitochondria, but there also exists an alternative synthesis route for CDP-diacylglycerol that takes place in the endoplasmic reticulum. This second route may supplement this pathway. All membrane-localized enzymes are coloured dark green in the image. First, dihydroxyacetone phosphate (or glycerone phosphate) from glycolysis is used by the cytosolic enzyme glycerol-3-phosphate dehydrogenase [NAD(+)] to synthesize sn-glycerol 3-phosphate. Second, the mitochondrial outer membrane enzyme glycerol-3-phosphate acyltransferase esterifies an acyl-group to the sn-1 position of sn-glycerol 3-phosphate to form 1-acyl-sn-glycerol 3-phosphate (lysophosphatidic acid or LPA). Third, the enzyme 1-acyl-sn-glycerol-3-phosphate acyltransferase converts LPA into phosphatidic acid (PA or 1,2-diacyl-sn-glycerol 3-phosphate) by esterifying an acyl-group to the sn-2 position of the glycerol backbone. PA is then transferred to the inner mitochondrial membrane to continue cardiolipin synthesis. Fourth, magnesium-dependent phosphatidate cytidylyltransferase catalyzes the conversion of PA into CDP-diacylglycerol. Fifth, CDP-diacylglycerol--glycerol-3-phosphate 3-phosphatidyltransferase synthesizes phosphatidylglycerophosphate (PGP). Sixth, phosphatidylglycerophosphatase and protein-tyrosine phosphatase dephosphorylates PGP to form phosphatidylglycerol (PG). Last, cardiolipin synthase catalyzes the synthesis of cardiolipin by transferring a phosphatidyl group from a second CDP-diacylglycerol to PG. It requires a divalent metal cation cofactor.

Reactions among these elements
1. Dihydroxyacetone phosphate + NADH => Glycerol 3-phosphate + NAD; enzyme: Glycerol-3-phosphate dehydrogenase [NAD(+)], cytoplasmic (Gpd1)
2. Anteisotridecanoyl-CoA + Glycerol 3-phosphate => Coenzyme A + LysoPA(a-13:0/0:0); enzyme: Glycerol-3-phosphate acyltransferase

Proteins
Glycerol-3-phosphate dehydrogenase [NAD(+)], cytoplasmic (Gpd1, P13707); Glycerol-3-phosphate dehydrogenase [NAD(+)], cytoplasmic (Gpd1, Q5DTS5); 1-Acyl-sn-glycerol-3-phosphate acyltransferase epsilon (Agpat5, Q9D1E8); 1-acyl-sn-glycerol-3-phosphate acyltransferase epsilon (Agpat5, Q8CGN6); Phosphatidate cytidylyltransferase 2 (Cds2, Q99L43); Phosphatidate cytidylyltransferase 2 (Cds2, Q6NSU1); CDP-diacylglycerol--glycerol-3-phosphate 3-phosphatidyltransferase, mitochondrial (Pgs1, Q8BHF7); CDP-diacylglycerol--glycerol-3-phosphate 3-phosphatidyltransferase, mitochondrial (Pgs1, Q8R4R7); Phosphatidylglycerophosphatase and protein-tyrosine phosphatase 1 (Ptpmt1, Q66GT5); Phosphatidylglycerophosphatase and protein-tyrosine phosphatase 1 (Ptpmt1, Q9D622); Glycerol-3-phosphate acyltransferase; Cardiolipin synthase

Genes in the diagram
Gpam, Crls1

Metabolites
Anteisotridecanoyl-CoA; CDP-DG(a-15:0/i-18:0); Coenzyme A; Cytidine monophosphate; Cytidine triphosphate; Dihydroxyacetone phosphate; Glycerol 3-phosphate; Hydrogen Ion; LysoPA(a-13:0/0:0); NAD; NADH; Pentadecanoyl-CoA; PG(16:0/16:0); Phosphate; Pyrophosphate; Water

References
PMID 3027100, PMID 3755721, PMID 3015943, PMID 1721057, PMID 16682971, PMID 16141072